SRR9205560.asm1 (Gibbons-Lab/2021_microbiome_course_data): Pyrimidine catabolism
Organism: an organism or community that the file does not name
3 reactions and 3 genes.
The model file names no subsystems; reactions are grouped by the subsystem or pathway that their identifiers have in BiGG, VMH, KEGG or MetaCyc, so a group may be only a fragment of its pathway.

1. Dihydropyrimidinase (dihydrothymine), EC 3.5.2.2
   5,6-Dihydrothymine + H2O -> 3-Ureidoisobutyrate + H+  (cytosol)
   Genes: k141_60_62

2. Dihydrouracil dehydrogenase (NADP), EC 1.3.1.2
   5,6-dihydrouracil + Nicotinamide adenine dinucleotide phosphate <-> H+ + Nicotinamide adenine dinucleotide phosphate - reduced + Uracil  (cytosol)
   Genes: k141_80_265 or (k141_35_61 and k141_80_265)

3. Dihydrothymin dehydrogenase (NADP), EC 1.3.1.2
   5,6-Dihydrothymine + Nicotinamide adenine dinucleotide phosphate <-> H+ + Nicotinamide adenine dinucleotide phosphate - reduced + Thymine  (cytosol)
   Genes: k141_80_265 or (k141_35_61 and k141_80_265)